One subsystem of Parageobacillus_toebii_MAG_03__testmultiplegenomes_RAST_fbamodel_SEED_model (TheMEMOLab/SalmonMicrobialGenomeAtlas_SMGA), a genome-scale metabolic model of Parageobacillus toebii: 6 reactions and 9 genes.
The model file names no subsystems; reactions are grouped by the subsystem or pathway that their identifiers have in BiGG, VMH, KEGG or MetaCyc, so a group may be only a fragment of its pathway.

1. Lactaldehyde NAD plus oxidoreductase, EC 1.1.1.21, 1.1.1.78, 1.1.1.79
   NAD + D-Lactaldehyde <-> NADH + H+ + 2-Oxopropanal  (cytosol_0)
   Genes: Parageobacillus_toebii_MAG_03__testmultiplegenomes.RAST.CDS.3213 or Parageobacillus_toebii_MAG_03__testmultiplegenomes.RAST.CDS.3213

2. (S)-lactaldehyde:NAD+ oxidoreductase, EC 1.2.1.-, 1.2.1.21, 1.2.1.22
   H2O + NAD + L-Lactaldehyde <-> NADH + 2 H+ + L-Lactate  (cytosol_0)
   Genes: Parageobacillus_toebii_MAG_03__testmultiplegenomes.RAST.CDS.2178 or Parageobacillus_toebii_MAG_03__testmultiplegenomes.RAST.CDS.201

3. (S)-Malate:(acceptor) oxidoreductase, EC 1.1.5.4
   FAD + H+ + L-Malate <-> Oxaloacetate + FADH2  (cytosol_0)
   Genes: Parageobacillus_toebii_MAG_03__testmultiplegenomes.RAST.CDS.2990

4. (S)-Malate:NADP+ oxidoreductase(oxaloacetate-decarboxylating), EC 1.1.1.40
   NADP + L-Malate -> NADPH + CO2 + Pyruvate  (cytosol_0)
   Genes: Parageobacillus_toebii_MAG_03__testmultiplegenomes.RAST.CDS.2350 or Parageobacillus_toebii_MAG_03__testmultiplegenomes.RAST.CDS.117 or Parageobacillus_toebii_MAG_03__testmultiplegenomes.RAST.CDS.3270

5. Acetyl-CoA:formate C-acetyltransferase, EC 2.3.1.54
   CoA + Pyruvate -> Acetyl-CoA + Formate  (cytosol_0)
   Genes: Parageobacillus_toebii_MAG_03__testmultiplegenomes.RAST.CDS.2767

6. acetyl CoA glyoxylate C acetyltransferase thioester hydrolysing carboxymethyl forming, EC 2.3.3.9, 4.1.3.2
   H2O + Acetyl-CoA + Glyoxalate -> CoA + H+ + L-Malate  (cytosol_0)
   Genes: Parageobacillus_toebii_MAG_03__testmultiplegenomes.RAST.CDS.2349

Genes: Parageobacillus_toebii_MAG_03__testmultiplegenomes.RAST.CDS.2990, Parageobacillus_toebii_MAG_03__testmultiplegenomes.RAST.CDS.2350, Parageobacillus_toebii_MAG_03__testmultiplegenomes.RAST.CDS.117, Parageobacillus_toebii_MAG_03__testmultiplegenomes.RAST.CDS.3270, Parageobacillus_toebii_MAG_03__testmultiplegenomes.RAST.CDS.2767, Parageobacillus_toebii_MAG_03__testmultiplegenomes.RAST.CDS.2349, Parageobacillus_toebii_MAG_03__testmultiplegenomes.RAST.CDS.3213, Parageobacillus_toebii_MAG_03__testmultiplegenomes.RAST.CDS.2178, Parageobacillus_toebii_MAG_03__testmultiplegenomes.RAST.CDS.201

Subsystem: Pyruvate metabolism